One subsystem of Path2Models BMID000000142839, a genome-scale metabolic model of Bacillus amyloliquefaciens Y2: 17 reactions and 15 genes.
The model assigns no subsystems; reactions are grouped by the KEGG pathway of their KEGG reaction, so a group may be only a fragment of its pathway. Arrows are two-way because the pipeline did not curate directions.

1. 4-(2-carboxyphenyl)-4-oxobutanoyl-CoA dehydratase (cyclizing), EC 4.1.3.36
   H2O + 1,4-dihydroxy-2-naphthoyl-CoA(4-) ⇌ H(+) + 4-(2'-carboxyphenyl)-4-oxobutyryl-CoA  (intracellular)
   Genes: MUS_3367

2. O-Succinylbenzoate:CoA ligase (AMP-forming), EC 6.2.1.26
   diphosphate(3-) + AMP + 4-(2'-carboxyphenyl)-4-oxobutyryl-CoA ⇌ CoA + 2-succinatobenzoate + ATP  (intracellular)
   Genes: MUS_3366

3. (1R,6R)-6-hydroxy-2-succinylcyclohexa-2,4-diene-1-carboxylate hydrolyase (2-succinylbenzoate-forming), EC 4.2.1.113
   2-succinatobenzoate + H2O ⇌ (1R,6R)-2-(3-carboxylatopropanoyl)-6-hydroxycyclohexa-2,4-diene-1-carboxylate  (intracellular)
   Genes: MUS_3365

4. 2-succinyl-6-hydroxy-2,4-cyclohexadiene-1-carboxylate synthase, EC 4.2.99.20
   (1R,6R)-2-(3-carboxylatopropanoyl)-6-hydroxycyclohexa-2,4-diene-1-carboxylate + pyruvate ⇌ 2-succinyl-5-enolpyruvyl-6-hydroxy-3-cyclohexene-1-carboxylate  (intracellular)
   Genes: MUS_3368

5. 2-succinyl-5-enolpyruvyl-6-hydroxy-3-cyclohexene-1-carboxylate synthase, EC 2.2.1.9
   H(+) + 2-oxoglutarate + isochorismate(2-) ⇌ CO(2) + 2-succinyl-5-enolpyruvyl-6-hydroxy-3-cyclohexene-1-carboxylate  (intracellular)
   Genes: MUS_3369

6. 4-hydroxy-3-polyprenylbenzoate carboxy-lyase, EC 4.1.1.-
   H(+) + 4-Hydroxy-3-polyprenylbenzoate ⇌ CO(2) + 2-Polyprenylphenol  (intracellular)
   Genes: MUS_0340

7. 3-octaprenyl-4-hydroxybenzoate carboxy-lyase, EC 4.1.1.-
   H(+) + 4-hydroxy-3-octaprenylbenzoate ⇌ CO(2) + 2-octaprenylphenol  (intracellular)
   Genes: MUS_0340

8. all-trans-polyprenyl diphosphate:1,4-dihydroxy-2-naphthoate polyprenyltransferase, EC 2.5.1.74
   1,4-dihydroxy-2-naphthoate + all-trans-Octaprenyl diphosphate ⇌ diphosphate(3-) + CO(2) + 2-Demethylmenaquinone  (intracellular)
   Genes: MUS_4242

9. S-adenosyl-L-methione:demethylmenaquinone methyltransferase, EC 2.1.1.163
   H(+) + S-adenosyl-L-homocysteine + Menaquinone ⇌ S-adenosyl-L-methionine + 2-Demethylmenaquinone  (intracellular)
   Genes: MUS_2524

10. R06859, EC 2.1.1.163
   H(+) + Phylloquinone + S-adenosyl-L-homocysteine ⇌ S-adenosyl-L-methionine + demethylphylloquinone  (intracellular)
   Genes: MUS_2524

11. R06858, EC 2.5.1.-
   1,4-dihydroxy-2-naphthoate + Phytyl diphosphate ⇌ diphosphate(3-) + CO(2) + demethylphylloquinone  (intracellular)
   Genes: MUS_4242

12. R08774, EC 2.1.1.201
   S-adenosyl-L-homocysteine + 2-Polyprenyl-3-methyl-6-methoxy-1,4-benzoquinone ⇌ S-adenosyl-L-methionine + 2-Polyprenyl-6-methoxy-1,4-benzoquinone  (intracellular)
   Genes: MUS_2524

13. methyltransferase, EC 2.1.1.163, 2.1.1.201
   H(+) + S-adenosyl-L-homocysteine + 2-Octaprenyl-3-methyl-6-methoxy-1,4-benzoquinone ⇌ S-adenosyl-L-methionine + 6-methoxy-2-octaprenyl-1,4-benzoquinone  (intracellular)
   Genes: MUS_2524

14. chorismate hydroxymutase, EC 5.4.4.2, 5.4.99.6
   chorismate(2-) ⇌ isochorismate(2-)  (intracellular)
   Genes: MUS_3370 or MUS_3491

15. NADH:menaquinone oxidoreductase, EC 1.6.5.2
   H(+) + NADH(2-) + Menaquinone ⇌ NAD(+) + Menaquinol  (intracellular)
   Genes: MUS_0853

16. NADH:phylloquinone oxidoreductase, EC 1.6.5.2
   H(+) + NADH(2-) + Phylloquinone ⇌ phyllohydroquinone + NAD(+)  (intracellular)
   Genes: MUS_0853

17. L-tyrosine:2-oxoglutarate aminotransferase, EC 2.6.1.1, 2.6.1.5, 2.6.1.57, 2.6.1.9
   2-oxoglutarate + L-tyrosine zwitterion ⇌ 3-(4-hydroxyphenyl)pyruvate + L-glutamate  (intracellular)
   Genes: MUS_0648 or MUS_0994 or MUS_2481 or MUS_2508

Subsystem: Ubiquinone and other terpenoid-quinone biosynthesis